Generic genome-scale metabolic model of Homo sapiens (QuantitativeBiology/ai-hackathon-humangem): ROS detoxification
Organism: Homo sapiens
10 reactions and 4 genes.

1. superoxide:superoxide oxidoreductase, EC 1.15.1.1
   2 H+ + 2 O2- => H2O2 + O2  (cytosol)
   Genes: SOD3 or SOD2 or SOD1
   Evidence: PMID 17603022, 6240978, 7876265

2. hydrogen-peroxide:hydrogen-peroxide oxidoreductase, EC 1.11.1.6
   2 H2O2 => 2 H2O + O2  (cytosol)
   Genes: CAT
   Evidence: PMID 12054464, 1657986

3. hydrogen-peroxide:hydrogen-peroxide oxidoreductase, EC 1.11.1.6
   2 H2O2 => 2 H2O + O2  (mitochondria)
   Genes: CAT
   Evidence: PMID 12054464, 1657986

4. bilirubin-glucuronoside:bilirubin-glucuronoside D-glucuronosyltransferase
   bilirubin + bilirubin-bisglucuronoside => 2 bilirubin-monoglucuronoside  (endoplasmic reticulum)

5. hydroxide to hydroxyl radical conversion
   hydroxide <=> hydroxyl radical  (cytosol)

6. superoxide:superoxide oxidoreductase, EC 1.15.1.1
   2 H+ + 2 O2- => H2O2 + O2  (extracellular)
   Genes: SOD3

7. superoxide:superoxide oxidoreductase, EC 1.15.1.1
   2 H+ + 2 O2- => H2O2 + O2  (mitochondria)
   Genes: SOD2

8. superoxide:superoxide oxidoreductase, EC 1.15.1.1
   2 H+ + 2 O2- => H2O2 + O2  (nucleus)
   Genes: SOD1

9. superoxide:superoxide oxidoreductase, EC 1.15.1.1
   2 H+ + 2 O2- => H2O2 + O2  (peroxisome)
   Genes: SOD1

10. Catalase
   2 H2O2 => 2 H2O + O2  (endoplasmic reticulum)